Path2Models BMID000000140242: Lysine degradation
Organism: Treponema primitia (strain ATCC BAA-887 / DSM 12427 / ZAS-2)
4 reactions and 2 genes.
The model assigns no subsystems; reactions are grouped by the KEGG pathway of their KEGG reaction, so a group may be only a fragment of its pathway. Arrows are two-way because the pipeline did not curate directions.

1. L-3-Aminobutyryl-CoA ammonia-lyase, EC 4.3.1.14
   NH4(+) + crotonoyl-CoA(4-) ⇌ L-3-aminobutanoyl-CoA(3-)  (intracellular)

2. L-erythro-3,5-diaminohexanoate:NAD+ oxidoreductase (deaminating), EC 1.4.1.11, 1.4.1.-
   H(+) + NADH(2-) + NH4(+) + (5S)-5-amino-3-oxohexanoic acid zwitterion ⇌ (3S,5S)-3,5-diammoniohexanoate + H2O + NAD(+)  (intracellular)

3. (3S)-3,6-Diaminohexanoate 5,6-aminomutase, EC 5.4.3.3
   (3S)-3,6-diammoniohexanoate ⇌ (3S,5S)-3,5-diammoniohexanoate  (intracellular)
   Genes: MetaCyc_GH5L_2654_MONOMER

4. L-Lysine 2,3-aminomutase, EC 5.4.3.2
   L-lysinium(1+) ⇌ (3S)-3,6-diammoniohexanoate  (intracellular)
   Genes: MetaCyc_GH5L_3410_MONOMER